One subsystem of Lactobacillus gasseri strain AL5 (Tjmoutinho/Lactobacillus), a genome-scale metabolic model of Lactobacillus gasseri: 3 reactions and 2 genes.
The model file names no subsystems; reactions are grouped by the subsystem or pathway that their identifiers have in BiGG, VMH, KEGG or MetaCyc, so a group may be only a fragment of its pathway.

1. ATP:riboflavin 5'-phosphotransferase, EC 2.7.1.26
   ATP + Riboflavin ⇌ ADP + FMN + H+  (cytosol)
   Genes: 1596__SBML_DOT2SBML_DOT__peg_._929 and 1596__SBML_DOT2SBML_DOT__peg_._929

2. ATP:FMN adenylyltransferase, EC 2.7.7.2
   ATP + FMN → PPi + FAD  (cytosol)
   Genes: 1596__SBML_DOT2SBML_DOT__peg_._929 and 1596__SBML_DOT2SBML_DOT__peg_._929

3. 5-amino-6-(D-ribitylamino)uracil butanedionetransferase, EC 2.5.1.78
   4--1-D-Ribitylamino-5-aminouracil + 3-4-dihydroxy-2-butanone4-phosphate ⇌ 2 H2O + Phosphate + H+ + 6-7-Dimethyl-8--1-D-ribityllumazine  (cytosol)
   Genes: 1596__SBML_DOT2SBML_DOT__peg_._1144

Genes: 1596__SBML_DOT2SBML_DOT__peg_._929, 1596__SBML_DOT2SBML_DOT__peg_._1144

Subsystem: Riboflavin metabolism